One subsystem of Serinicoccus-marinus (paromita98/RECONSTRUCTION-OF-GENOME-SCALE-METABOLIC-MODEL), a genome-scale metabolic model of Serinicoccus marinus: 39 reactions and 8 genes.

1. 2-phospho-D-glycerate hydro-lyase (phosphoenolpyruvate-forming), EC 4.2.1.11
   2-Phospho-D-glycerate ⇌ H2O + Phosphoenolpyruvate  (cytosol)
   Genes: NZ_CP043808_1_557646_558617

2. ATP:pyruvate 2-O-phosphotransferase, EC 2.7.1.40
   H+ + ADP + Phosphoenolpyruvate → Pyruvate + ATP  (cytosol)
   Genes: NZ_CP043808_1_1817738_1816320

3. ATP:pyruvate,water phosphotransferase, EC 2.7.9.2
   H2O + Pyruvate + ATP → Phosphate + 3 H+ + AMP + Phosphoenolpyruvate  (cytosol)

4. GTP:pyruvate 2-O-phosphotransferase, EC 2.7.1.40
   H+ + Phosphoenolpyruvate + GDP → Pyruvate + GTP  (cytosol)
   Genes: NZ_CP043808_1_1817738_1816320

5. CTP:pyruvate 2-O-phosphotransferase, EC 2.7.1.40
   H+ + Phosphoenolpyruvate + CDP → Pyruvate + CTP  (cytosol)
   Genes: NZ_CP043808_1_1817738_1816320

6. CTP:D-fructose-6-phosphate 1-phosphotransferase, EC 2.7.1.11
   CTP + D-fructose-6-phosphate → H+ + CDP + D-fructose-1,6-bisphosphate  (cytosol)
   Genes: NZ_CP043808_1_3138181_3139197

7. D-Fructose-1,6-bisphosphate 1-phosphohydrolase, EC 3.1.3.11
   H2O + D-fructose-1,6-bisphosphate → Phosphate + D-fructose-6-phosphate  (cytosol)
   Genes: NZ_CP043808_1_2465131_2466066

8. ATP:D-fructose-6-phosphate 1-phosphotransferase, EC 2.7.1.11
   ATP + D-fructose-6-phosphate → H+ + ADP + D-fructose-1,6-bisphosphate  (cytosol)
   Genes: NZ_CP043808_1_3138181_3139197

9. D-fructose-1,6-bisphosphate D-glyceraldehyde-3-phosphate-lyase (glycerone-phosphate-forming), EC 4.1.2.13, 4.1.2.7
   D-fructose-1,6-bisphosphate ⇌ Glycerone-phosphate + Glyceraldehyde3-phosphate  (cytosol)

10. D-glyceraldehyde-3-phosphate aldose-ketose-isomerase, EC 5.3.1.1
   Glyceraldehyde3-phosphate ⇌ Glycerone-phosphate  (cytosol)
   Genes: NZ_CP043808_1_1777732_1776959

11. Sedoheptulose 1,7-bisphosphate D-glyceraldehyde-3-phosphate-lyase, EC 4.1.2.13, 4.1.2.7
   Sedoheptulose 1,7-bisphosphate ⇌ Glycerone-phosphate + D-Erythrose4-phosphate  (cytosol)

12. D-Fructose 1-phosphate D-glyceraldehyde-3-phosphate-lyase, EC 4.1.2.13, 4.1.2.7
   D-fructose-1-phosphate ⇌ Glycerone-phosphate + D-Glyceraldehyde  (cytosol)

13. beta-D-fructose-1,6-bisphosphate D-glyceraldehyde-3-phosphate-lyase (glycerone-phosphate-forming), EC 4.1.2.13, 4.1.2.7
   1,6-di-O-phosphonato-beta-D-fructofuranose ⇌ Glycerone-phosphate + Glyceraldehyde3-phosphate  (cytosol)

14. D-Glyceraldehyde-3-phosphate:NAD+ oxidoreductase(phosphorylating), EC 1.2.1.12
   Phosphate + NAD + Glyceraldehyde3-phosphate ⇌ H+ + NADH + 1,3-Bisphospho-D-glycerate  (cytosol)
   Genes: NZ_CP043808_1_1779949_1778963

15. ATP:3-phospho-D-glycerate 1-phosphotransferase, EC 2.7.2.3
   3-Phosphoglycerate + ATP ⇌ ADP + 1,3-Bisphospho-D-glycerate  (cytosol)
   Genes: NZ_CP043808_1_1778951_1777737

16. UTP:D-fructose-6-phosphate 1-phosphotransferase, EC 2.7.1.11
   UTP + D-fructose-6-phosphate → H+ + UDP + D-fructose-1,6-bisphosphate  (cytosol)
   Genes: NZ_CP043808_1_3138181_3139197

17. ITP:D-fructose-6-phosphate 1-phosphotransferase, EC 2.7.1.11
   ITP + D-fructose-6-phosphate → H+ + IDP + D-fructose-1,6-bisphosphate  (cytosol)
   Genes: NZ_CP043808_1_3138181_3139197

18. ITP:pyruvate 2-O-phosphotransferase, EC 2.7.1.40
   H+ + Phosphoenolpyruvate + IDP → Pyruvate + ITP  (cytosol)
   Genes: NZ_CP043808_1_1817738_1816320

19. ITP:Sedoheptulose 7-phosphate 1-phosphotransferase, EC 2.7.1.11
   ITP + Sedoheptulose7-phosphate → H+ + IDP + Sedoheptulose 1,7-bisphosphate  (cytosol)
   Genes: NZ_CP043808_1_3138181_3139197

20. ITP:D-Tagatose 6-phosphate 1-phosphotransferase, EC 2.7.1.11
   ITP + D-Tagatose 6-phosphate → H+ + IDP + D-Tagatose 1,6-biphosphate  (cytosol)
   Genes: NZ_CP043808_1_3138181_3139197

21. ITP:D-fructose-6-phosphate 1-phosphotransferase, EC 2.7.1.11
   ITP + 6-O-phosphonato-beta-D-fructofuranose → H+ + IDP + 1,6-di-O-phosphonato-beta-D-fructofuranose  (cytosol)
   Genes: NZ_CP043808_1_3138181_3139197

22. beta-D-Fructose 1,6-bisphosphate 1-phosphohydrolase, EC 3.1.3.11
   H2O + 1,6-di-O-phosphonato-beta-D-fructofuranose → Phosphate + 6-O-phosphonato-beta-D-fructofuranose  (cytosol)
   Genes: NZ_CP043808_1_2465131_2466066

23. CTP:D-fructose-6-phosphate 1-phosphotransferase, EC 2.7.1.11
   CTP + 6-O-phosphonato-beta-D-fructofuranose → H+ + CDP + 1,6-di-O-phosphonato-beta-D-fructofuranose  (cytosol)
   Genes: NZ_CP043808_1_3138181_3139197

24. Fructose-bisphosphatase, EC 3.1.3.11
   H2O + 1,6-di-O-phosphonato-beta-D-fructofuranose → Phosphate + D-fructose-6-phosphate  (cytosol)
   Genes: NZ_CP043808_1_2465131_2466066

25. UTP:D-fructose-6-phosphate 1-phosphotransferase, EC 2.7.1.11
   UTP + 6-O-phosphonato-beta-D-fructofuranose → H+ + UDP + 1,6-di-O-phosphonato-beta-D-fructofuranose  (cytosol)
   Genes: NZ_CP043808_1_3138181_3139197

26. ATP:D-fructose-6-phosphate 1-phosphotransferase, EC 2.7.1.11
   ATP + 6-O-phosphonato-beta-D-fructofuranose → H+ + ADP + 1,6-di-O-phosphonato-beta-D-fructofuranose  (cytosol)
   Genes: NZ_CP043808_1_3138181_3139197

27. CTP:Sedoheptulose 7-phosphate 1-phosphotransferase, EC 2.7.1.11
   CTP + Sedoheptulose7-phosphate → H+ + CDP + Sedoheptulose 1,7-bisphosphate  (cytosol)
   Genes: NZ_CP043808_1_3138181_3139197

28. CTP:D-Tagatose 6-phosphate 1-phosphotransferase, EC 2.7.1.11
   CTP + D-Tagatose 6-phosphate → H+ + CDP + D-Tagatose 1,6-biphosphate  (cytosol)
   Genes: NZ_CP043808_1_3138181_3139197

29. UTP:pyruvate 2-O-phosphotransferase, EC 2.7.1.40
   H+ + UDP + Phosphoenolpyruvate → Pyruvate + UTP  (cytosol)
   Genes: NZ_CP043808_1_1817738_1816320

30. UTP:Sedoheptulose 7-phosphate 1-phosphotransferase, EC 2.7.1.11
   UTP + Sedoheptulose7-phosphate → H+ + UDP + Sedoheptulose 1,7-bisphosphate  (cytosol)
   Genes: NZ_CP043808_1_3138181_3139197

31. UTP:D-Tagatose 6-phosphate 1-phosphotransferase, EC 2.7.1.11
   UTP + D-Tagatose 6-phosphate → H+ + UDP + D-Tagatose 1,6-biphosphate  (cytosol)
   Genes: NZ_CP043808_1_3138181_3139197

32. dATP:pyruvate 2-O-phosphotransferase, EC 2.7.1.40
   H+ + Phosphoenolpyruvate + dADP → Pyruvate + dATP  (cytosol)
   Genes: NZ_CP043808_1_1817738_1816320

33. dGTP:pyruvate 2-O-phosphotransferase, EC 2.7.1.40
   H+ + Phosphoenolpyruvate + dGDP → Pyruvate + dGTP  (cytosol)
   Genes: NZ_CP043808_1_1817738_1816320

34. NTP:pyruvate O2-phosphotransferase, EC 2.7.1.40
   H+ + Phosphoenolpyruvate + NDP → Pyruvate + NTP  (cytosol)
   Genes: NZ_CP043808_1_1817738_1816320

35. 2,3-bisphospho-D-glycerate 2-phosphohydrolase, EC 5.4.2.11, 3.1.3.13
   H2O + DPG → Phosphate + 2 H+ + 3-Phosphoglycerate  (cytosol)
   Genes: NZ_CP043808_1_2774420_2773683

36. 2-Phospho-D-glycerate 2,3-phosphomutase, EC 5.4.2.11, 3.1.3.13
   2-Phospho-D-glycerate ⇌ 3-Phosphoglycerate  (cytosol)
   Genes: NZ_CP043808_1_2774420_2773683

37. ATP:Sedoheptulose 7-phosphate 1-phosphotransferase, EC 2.7.1.11
   ATP + Sedoheptulose7-phosphate → H+ + ADP + Sedoheptulose 1,7-bisphosphate  (cytosol)
   Genes: NZ_CP043808_1_3138181_3139197

38. ATP:D-tagatose-6-phosphate 1-phosphotransferase, EC 2.7.1.144
   ATP + D-Tagatose 6-phosphate → H+ + ADP + D-Tagatose 1,6-biphosphate  (cytosol)
   Genes: NZ_CP043808_1_3138181_3139197

39. 3-Phospho-D-erythronate hydro-lyase, EC 4.2.1.11
   3-Phospho-D-erythronate ⇌ H2O + Phosphoenol-4-deoxy-3-tetrulosonate  (cytosol)
   Genes: NZ_CP043808_1_557646_558617

Genes: NZ_CP043808_1_1817738_1816320, NZ_CP043808_1_557646_558617, NZ_CP043808_1_3138181_3139197, NZ_CP043808_1_2465131_2466066, NZ_CP043808_1_1777732_1776959, NZ_CP043808_1_1779949_1778963, NZ_CP043808_1_1778951_1777737, NZ_CP043808_1_2774420_2773683

Subsystem: glycolysis II (from fructose 6-phosphate)